CD196 (qBioTurin/EpiCell_CDifficile): Fructose and mannose metabolism
Organism: Clostridioides difficile CD196
8 reactions and 12 genes.

1. D-Fructose 1-phosphate D-glyceraldehyde-3-phosphate-lyase (FBA2), EC 4.1.2.13
   D-Fructose 1-phosphate <=> D-Glyceraldehyde + Dihydroxyacetone phosphate  (cytosol)
   Genes: 645462.11.peg.404 or 645462.11.peg.3106

2. mannitol-1-phosphate 5-dehydrogenase (M1PD), EC 1.1.1.17
   NAD+ + D-Mannitol 1-phosphate <=> H+ + NADH + D-Fructose 6-phosphate  (cytosol)
   Genes: 645462.11.peg.2310

3. mannose-6-phosphate isomerase (MAN6PI), EC 5.3.1.8
   D-Mannose 6-phosphate <=> D-Fructose 6-phosphate  (cytosol)
   Genes: 645462.11.peg.2486

4. sorbitol-6-phosphate dehydrogenase (SBTPD), EC 1.1.1.140
   NAD+ + D-Sorbitol 6-phosphate <=> H+ + NADH + D-Fructose 6-phosphate  (cytosol)
   Genes: 645462.11.peg.2404 or 645462.11.peg.759

5. mannose-1-phosphate guanylyltransferase (GDP) (MAN1PT2), EC 2.7.7.22
   H+ + GDP + D-Mannose 1-phosphate => phosphate + GDP-alpha-D-mannose(2-)  (cytosol)
   Genes: 645462.11.peg.2777

6. phosphomannomutase (PMANM), EC 5.4.2.8
   D-Mannose 1-phosphate <=> D-Mannose 6-phosphate  (cytosol)
   Genes: 645462.11.peg.2297 or 645462.11.peg.2778 or 645462.11.peg.1588

7. xylose isomerase (XYLI2), EC 5.3.1.5
   D-glucose <=> D-Fructose  (cytosol)
   Genes: 645462.11.peg.3016

8. hexokinase (D-fructose:ATP) (HEX7), EC 2.7.1.1, 2.7.1.4
   ATP + D-Fructose => H+ + ADP + D-Fructose 6-phosphate  (cytosol)
   Genes: 645462.11.peg.1835

Genes: 645462.11.peg.404, 645462.11.peg.3106, 645462.11.peg.1835, 645462.11.peg.2310, 645462.11.peg.2777, 645462.11.peg.2486, 645462.11.peg.2297, 645462.11.peg.2778, 645462.11.peg.1588, 645462.11.peg.2404, 645462.11.peg.759, 645462.11.peg.3016